Gut microbiome atlas model msp_0364: Fatty acid elongation
Organism: Intestinimonas butyriciproducens (metagenomic species pangenome msp_0364)
12 reactions.
The model file names no subsystems; reactions are grouped by the subsystem or pathway that their identifiers have in BiGG, VMH, KEGG or MetaCyc, so a group may be only a fragment of its pathway.

1. Acetyl-CoA:acetyl-CoA C-acetyltransferase, EC 2.3.1.9, 2.3.1.16
   CoA + 3-Oxohexanoyl-CoA -> Acetyl-CoA + Butyryl-CoA  (cytosol)

2. Octanoyl-CoA:acetyl-CoA C-acyltransferase, EC 2.3.1.16
   CoA + 3-Oxodecanoyl-CoA -> Acetyl-CoA + Octanoyl-CoA  (cytosol)

3. myristoyl-CoA:acetylCoA C-myristoyltransferase, EC 2.3.1.16, 2.3.1.155
   CoA + 3-Oxopalmitoyl-CoA -> Acetyl-CoA + Myristoyl-CoA  (cytosol)

4. (S)-3-Hydroxydodecanoyl-CoA hydro-lyase, EC 4.2.1.17, 4.2.1.74
   (S)-3-Hydroxydodecanoyl-CoA <-> H2O + (2E)-Dodecenoyl-CoA  (cytosol)

5. (S)-3-Hydroxyhexadecanoyl-CoA hydro-lyase, EC 4.2.1.17, 4.2.1.74
   (S)-3-Hydroxyhexadecanoyl-CoA <-> H2O + (2E)-Hexadecenoyl-CoA  (cytosol)

6. (S)-3-Hydroxytetradecanoyl-CoA hydro-lyase, EC 4.2.1.17, 4.2.1.74
   (S)-3-Hydroxytetradecanoyl-CoA <-> H2O + (2E)-Tetradecenoyl-CoA  (cytosol)

7. Decanoyl-CoA:acetyl-CoA C-acyltransferase, EC 2.3.1.16
   CoA + 3-Oxododecanoyl-CoA -> Acetyl-CoA + Decanoyl-CoA  (cytosol)

8. (S)-Hydroxydecanoyl-CoA hydro-lyase, EC 4.2.1.17, 4.2.1.74
   (S)-Hydroxydecanoyl-CoA <-> H2O + (2E)-Decenoyl-CoA  (cytosol)

9. (S)-Hydroxyoctanoyl-CoA hydro-lyase, EC 4.2.1.17, 4.2.1.74
   (S)-Hydroxyoctanoyl-CoA <-> H2O + (2E)-Octenoyl-CoA  (cytosol)

10. Hexanoyl-CoA:acetyl-CoA C-acyltransferase, EC 2.3.1.16
   CoA + 3-Oxooctanoyl-CoA -> Acetyl-CoA + Hexanoyl-CoA  (cytosol)

11. (S)-Hydroxyhexanoyl-CoA hydro-lyase, EC 4.2.1.17, 4.2.1.74
   (S)-Hydroxyhexanoyl-CoA <-> H2O + (2E)-Hexenoyl-CoA  (cytosol)

12. Lauroyl-CoA:acetyl-CoA C-acyltransferase, EC 2.3.1.16
   CoA + 3-Oxotetradecanoyl-CoA -> Acetyl-CoA + Lauroyl-CoA  (cytosol)